One subsystem of L_lactis_3A (DriesClose/Validation-PaRMMoSaHN), a genome-scale metabolic model of an organism or community that the file does not name: 5 reactions and 5 genes.

reaction | equation | compartment | EC | gene rule | PMID
hydrogen-carbonate:L-glutamine amido-ligase (ADP-forming, carbamate-phosphorylating) | H2O + 2 ATP + L-Glutamine + H2CO3 -> Phosphate + 2 H+ + 2 ADP + L-Glutamate + Carbamoylphosphate | cytosol | 6.3.5.5, 2.7.2.9 | EABAIN_07310 and EABAIN_08630 | -
N2-succinyl-L-ornithine:2-oxoglutarate 5-aminotransferase | 2-Oxoglutarate + N2-Succinyl-L-ornithine <-> L-Glutamate + N-Succinyl-L-glutamate 5-semialdehyde | cytosol | 2.6.1.81 | EABAIN_04320 | -
L-Citrulline:L-aspartate ligase (AMP-forming) | ATP + Citrulline + L-Aspartate -> PPi + 2 H+ + AMP + L-Argininosuccinate | cytosol | 6.3.4.5 | EABAIN_00530 | -
2-(Nomega-L-arginino)succinate arginine-lyase (fumarate-forming) | L-Argininosuccinate <-> L-Arginine + Fumarate | cytosol | 4.3.2.1 | EABAIN_00535 | -
rxn07456 | 2 ATP + NH3 + H2CO3 -> Phosphate + 2 H+ + 2 ADP + Carbamoylphosphate | cytosol | 6.3.5.5, 2.7.2.9 | EABAIN_07310 and EABAIN_08630 | -

Genes: EABAIN_07310, EABAIN_08630, EABAIN_00535, EABAIN_00530, EABAIN_04320

Subsystem: ARGSYN-SUCC-PWY